Peptidoglycan biosynthesis in Shewanella baltica
Subsystem of Shewanella_baltica_S5_bc05_testmultiplegenomes (TheMEMOLab/SalmonMicrobialGenomeAtlas_SMGA), a genome-scale metabolic model of Shewanella baltica. It holds 7 reactions and 6 genes.
The model file names no subsystems; reactions are grouped by the subsystem or pathway that their identifiers have in BiGG, VMH, KEGG or MetaCyc, so a group may be only a fragment of its pathway.

- ATP + D-Alanyl-D-alanine + UDP-N-acetylmuramoyl-L-alanyl-gamma-D-glutamyl-L-lysine => H+ + ADP + Phosphate + UDP-N-acetylmuramoyl-L-alanyl-gamma-D-glutamyl-L-lysyl-D-alanyl-D-alanine in the cytosol. UDP N acetylmuramoyl L alanyl D glutamyl L lysine alanyl D alanine (EC 6.3.2.10), encoded by Shewanella_baltica_S5_bc05__testmultiplegenomes.RAST.CDS.4214.
- UDP-N-acetylmuramoyl-L-alanyl-gamma-D-glutamyl-L-lysyl-D-alanyl-D-alanine + Undecaprenyl phosphate <=> UMP + Undecaprenyl-diphospho-N-acetylmuramoyl-L-alanyl-gamma-D-glutamyl-L-lysyl-D-alanyl-D-alanine in the cytosol. UDPMurAcoyl L Ala D gamma Glu L Lys D Ala D Ala undecaprenyl phosphate phospho N acetylmuramoyl pentapeptide transferase (EC 2.7.8.13), encoded by Shewanella_baltica_S5_bc05__testmultiplegenomes.RAST.CDS.4213.
- UDP-N-acetyl-D-glucosamine + Undecaprenyl-diphospho-N-acetylmuramoyl-L-alanyl-gamma-D-glutamyl-L-lysyl-D-alanyl-D-alanine <=> UDP + Undecaprenyl-diphospho-N-acetylmuramoyl-(N-acetylglucosamine)-L-alanyl-gamma-D-glutamyl-L-lysyl-D-alanyl-D-alanine in the cytosol. UDP N acetyl D glucosamine N acetyl alpha D muramyloyl L Ala gamma D Glu L Lys D Ala D Ala diphosphoundecaprenol 4 beta N acetylglucosaminlytransferase (EC 2.4.1.227), encoded by Shewanella_baltica_S5_bc05__testmultiplegenomes.RAST.CDS.4210.
- ATP + Ammonium + Undecaprenyl-diphospho-N-acetylmuramoyl-(N-acetylglucosamine)-L-alanyl-gamma-D-glutamyl-L-lysyl-D-alanyl-D-alanine => H+ + ADP + Phosphate + Undecaprenyl-diphospho-N-acetylmuramoyl-(N-acetylglucosamine)-L-alanyl-D-isoglutaminyl-L-lysyl-D-alanyl-D-alanine in the cytosol. Undecaprenyl diphospho N acetylmuramoyl N acetylglucosamine L alanyl gamma D glutamyl L lysyl D alanyl D alanine ammonia ligase ADP forming (EC 6.3.5.-), encoded by Shewanella_baltica_S5_bc05__testmultiplegenomes.RAST.CDS.2157 or Shewanella_baltica_S5_bc05__testmultiplegenomes.RAST.CDS.4336.
- UDP-N-acetylmuramoyl-L-alanyl-D-glutamyl-meso-2,6-diaminopimeloyl-D-alanyl-D-alanine + Undecaprenyl phosphate <=> UMP + Undecaprenyl-diphospho-N-acetylmuramoyl-L-alanyl-D-glutamyl-meso-2,6-diaminopimeloyl-D-alanyl-D-alanine in the cytosol. UDP N acetylmuramoyl L alanyl gamma D glutamyl meso 2 6 diaminopimeloyl D alanyl D alanine undecaprenyl phosphate phospho N acetylmuramoyl pentapeptide transferase (EC 2.7.8.13), encoded by Shewanella_baltica_S5_bc05__testmultiplegenomes.RAST.CDS.4213.
- UDP-N-acetyl-D-glucosamine + Undecaprenyl-diphospho-N-acetylmuramoyl-L-alanyl-D-glutamyl-meso-2,6-diaminopimeloyl-D-alanyl-D-alanine <=> UDP + Undecaprenyl-diphospho-N-acetylmuramoyl-(N-acetylglucosamine)-L-ala-D-glu-meso-2,6-diaminopimeloyl-D-ala-D-ala in the cytosol. UDP N acetyl D glucosamine undecaprenyl diphospho N acetylmuramoyl L alanyl gamma D glutamyl meso 2 6 diaminopimeloyl D alanyl D alanine 4 beta N acetylglucosaminlytransferase (EC 2.4.1.227), encoded by Shewanella_baltica_S5_bc05__testmultiplegenomes.RAST.CDS.4210.
- H2O + Undecaprenyl diphosphate => 2 H+ + Phosphate + Undecaprenyl phosphate in the cytosol. undecaprenyl diphosphate phosphohydrolase (EC 3.6.1.27), encoded by Shewanella_baltica_S5_bc05__testmultiplegenomes.RAST.CDS.3288.

Genes: Shewanella_baltica_S5_bc05__testmultiplegenomes.RAST.CDS.4214, Shewanella_baltica_S5_bc05__testmultiplegenomes.RAST.CDS.2157, Shewanella_baltica_S5_bc05__testmultiplegenomes.RAST.CDS.4336, Shewanella_baltica_S5_bc05__testmultiplegenomes.RAST.CDS.4210, Shewanella_baltica_S5_bc05__testmultiplegenomes.RAST.CDS.3288, Shewanella_baltica_S5_bc05__testmultiplegenomes.RAST.CDS.4213